One subsystem of O_786 (SysBioChalmers/EnzymeConstrained_humanModels), a genome-scale metabolic model of Homo sapiens: 11 reactions and 13 genes.

reaction | equation | compartment | EC | gene rule | PMID
HMR_8546 | (13E)-11alpha-hydroxy-9,15-dioxoprost-13-enoate + H+ + NADPH ⇌ NADP+ + prostaglandin E1 | cytosol | - | DHRS4 or CBR1 or CBR3 | -
HMR_8548 | H2O + leukotriene C4 ⇌ glutamate + LTD4 | endoplasmic reticulum | 2.3.2.2 | GGT1 or GGT7 | -
HMR_8552 | H2O + LTD4 ⇌ glycine + leukotriene E4 | cytosol | - | - | -
HMR_8560 | prostaglandin E2 ⇌ prostaglandin H2 | endoplasmic reticulum | 5.3.99.3 | PTGES3 or PTGES2 or PTGES | -
Long-Chain-Fatty-Acid- Coenzyme A Ligase | 6,7-dihydro-5-oxo-12-epi-LTB4 + ATP + CoA ⇌ 5-oxo-12(R)-hydroxy-eicosa-(8E,10E,14Z)-trienoyl-CoA + AMP + PPi | mitochondria | 6.2.1.3 | ACSL4 or ACSL3 or ACSL1 or ACSL5 | 9784915
Long-Chain-Fatty-Acid- Coenzyme A Ligase | 6,7-dihydro-5-oxo-12-epi-LTB4 + ATP + CoA ⇌ 5-oxo-12(R)-hydroxy-eicosa-(8E,10E,14Z)-trienoyl-CoA + AMP + PPi | endoplasmic reticulum | 6.2.1.3 | ACSL4 or ACSL3 or ACSL1 or ACSL5 | 9784915
Long-Chain-Fatty-Acid- Coenzyme A Ligase | 6,7-dihydro-5-oxo-12-epi-LTB4 + ATP + CoA ⇌ 5-oxo-12(R)-hydroxy-eicosa-(8E,10E,14Z)-trienoyl-CoA + AMP + PPi | peroxisome | 6.2.1.3 | ACSL4 or ACSL3 or ACSL1 or ACSL5 | 9784915
Long-Chain-Fatty-Acid- Coenzyme A Ligase | 10,11-dihydro-12-epi-LTB4 + ATP + CoA ⇌ 10,11-dihydro-LTB4-CoA + AMP + PPi | mitochondria | 6.2.1.3 | ACSL4 or ACSL3 or ACSL1 or ACSL5 | 9784915
Long-Chain-Fatty-Acid- Coenzyme A Ligase | ATP + CoA + 10,11-dihydro-12-epi-LTB4 ⇌ 10,11-dihydro-LTB4-CoA + AMP + PPi | endoplasmic reticulum | 6.2.1.3 | ACSL4 or ACSL3 or ACSL1 or ACSL5 | 9784915
Long-Chain-Fatty-Acid- Coenzyme A Ligase | 10,11-dihydro-12-epi-LTB4 + ATP + CoA ⇌ 10,11-dihydro-LTB4-CoA + AMP + PPi | peroxisome | 6.2.1.3 | ACSL4 or ACSL3 or ACSL1 or ACSL5 | 9784915
Formation of 15-Keto-Prostaglandin F2A | NAD+ + prostaglandin F2alpha ⇌ H+ + NADH + 15-Keto-Prostaglandin F2A | cytosol | 1.1.1.141, 1.1.1.196 | HPGD | 21962087

Subsystem: Eicosanoid metabolism